One subsystem of Acidaminococcus fermentans DSM 20731 (cgj-tang/MAMBO_MCMC_run), a genome-scale metabolic model of Acidaminococcus fermentans DSM 20731: 6 reactions and 7 genes.
The model file names no subsystems; reactions are grouped by the subsystem or pathway that their identifiers have in BiGG, VMH, KEGG or MetaCyc, so a group may be only a fragment of its pathway.

reaction | equation | compartment | EC | gene rule | PMID
glutamine synthetase | ATP + L-glutamate(1-) + Ammonium => ADP + L-glutamine + H+ + phosphate | cytosol | 6.3.1.2 | 591001.3.peg.1570 [g253] | -
glutaminase | L-glutamine + H2O => L-glutamate(1-) + Ammonium | cytosol | 3.5.1.2 | 591001.3.peg.51 [g266] | -
Glutamate Decarboxylase | L-glutamate(1-) + H+ => 4-Aminobutanoate + CO2 | cytosol | 4.1.1.15 | g.2555.peg.952 [g88] or g.2555.peg.1244 [g89] | -
glutamate dehydrogenase (NAD) | L-glutamate(1-) + H2O + NAD+ => 2-Oxoglutarate + H+ + NADH + Ammonium | cytosol | 1.4.1.4 | 591001.3.peg.1744 [g263] | -
glutamate dehydrogenase (NADP) | L-glutamate(1-) + H2O + NADP+ <=> 2-Oxoglutarate + H+ + NADPH + Ammonium | cytosol | 1.4.1.4 | 591001.3.peg.1744 [g263] | -
L-Glutamate:NADP+ oxidoreductase (transaminating) | 2 L-glutamate(1-) + NADP+ <=> 2-Oxoglutarate + L-glutamine + H+ + NADPH | cytosol | 1.4.1.13 | Unknown [g11] and g.2555.peg.1145 [g267] | -

Subsystem: Glutamate metabolism